pyrimidine deoxyribonucleotides de novo biosynthesis II in an organism or community that the file does not name
Subsystem of akk_GCF_018847155.1 (Zhangjyfree/fast-mic-manuscript), a genome-scale metabolic model of an organism or community that the file does not name. It holds 22 reactions and 4 genes.

- H2O + NAD => 2 H+ + AMP + Nicotinamide ribonucleotide in the cytosol. NAD+ phosphohydrolase (EC 3.6.1.23, 3.6.1.9), encoded by NZ_CP072024_1_1198 or NZ_CP072024_1_1218.
- ADP + 2'-Deoxy-5-hydroxymethylcytidine-5'-diphosphate <=> H+ + ATP + 5-Hydroxymethyldeoxycytidylate in the cytosol. ATP:5-hydroxymethyldeoxycytidylate phosphotransferase (EC 2.7.4.12, 2.7.4.13, 2.7.4.9), encoded by NZ_CP072024_1_2061.
- H2O + FAD => 2 H+ + AMP + FMN in the cytosol. FAD nucleotidohydrolase (EC 3.6.1.23, 3.6.1.9), encoded by NZ_CP072024_1_1198 or NZ_CP072024_1_1218.
- 5-10-Methylenetetrahydrofolate + dUMP + FMNH2 <=> H+ + FMN + Tetrahydrofolate + dTMP in the cytosol. TMDSf (EC 2.1.1.45), encoded by NZ_CP072024_1_2209.
- H+ + ATP + dTMP <=> ADP + dTDP in the cytosol. ATP:dTMP phosphotransferase (EC 2.7.4.12, 2.7.4.13, 2.7.4.9), encoded by NZ_CP072024_1_2061.
- H2O + UDP-glucose => 2 H+ + UMP + Glucose-1-phosphate in the cytosol. UDP-glucose glucophosphohydrolase (EC 3.6.1.23, 3.6.1.9), encoded by NZ_CP072024_1_1198 or NZ_CP072024_1_1218.
- H2O + GTP => PPi + 2 H+ + GMP in the cytosol. GTP diphosphohydrolase (diphosphate-forming) (EC 3.6.1.23, 3.6.1.9), encoded by NZ_CP072024_1_1198 or NZ_CP072024_1_1218.
- H2O + 3-phosphoadenylylsulfate => 2 H+ + Adenosine 3-5-bisphosphate + Sulfate in the cytosol. 3'-phosphoadenylyl-sulfate sulfohydrolase (EC 3.6.1.23, 3.6.1.9), encoded by NZ_CP072024_1_1198 or NZ_CP072024_1_1218.
- H2O + UTP => PPi + 2 H+ + UMP in the cytosol. Uridine triphosphate pyrophosphohydrolase (EC 3.6.1.23, 3.6.1.9), encoded by NZ_CP072024_1_1198 or NZ_CP072024_1_1218.
- H2O + ITP => PPi + 2 H+ + IMP in the cytosol. Inosine 5'-triphosphate pyrophosphohydrolase (EC 3.6.1.23, 3.6.1.9), encoded by NZ_CP072024_1_1198 or NZ_CP072024_1_1218.
- H2O + dGTP => PPi + 2 H+ + dGMP in the cytosol. 2'-Deoxyguanosine 5'-triphosphate diphosphohydrolase (EC 3.6.1.23, 3.6.1.9), encoded by NZ_CP072024_1_1198 or NZ_CP072024_1_1218.
- H+ + ATP + dGMP <=> ADP + dGDP in the cytosol. ATP:(d)GMP phosphotransferase (EC 2.7.4.12, 2.7.4.13, 2.7.4.9), encoded by NZ_CP072024_1_2061.
- H2O + dUTP => PPi + 2 H+ + dUMP in the cytosol. dUTP nucleotidohydrolase (EC 3.6.1.23, 3.6.1.9), encoded by NZ_CP072024_1_1198 or NZ_CP072024_1_1218.
- H+ + ATP + dUMP <=> ADP + dUDP in the cytosol. ATP:dUMP phosphotransferase (EC 2.7.4.12, 2.7.4.13, 2.7.4.9), encoded by NZ_CP072024_1_2061.
- 5-10-Methylenetetrahydrofolate + dUMP => Dihydrofolate + dTMP in the cytosol. 5,10-Methylenetetrahydrofolate:dUMP C-methyltransferase (EC 2.1.1.45), encoded by NZ_CP072024_1_2209.
- H2O + XTP => PPi + 2 H+ + XMP in the cytosol. XTP pyrophosphohydrolase (EC 3.6.1.23, 3.6.1.9), encoded by NZ_CP072024_1_1198 or NZ_CP072024_1_1218.
- H2O + Deamido-NAD => 2 H+ + AMP + Nicotinate ribonucleotide in the cytosol. Deamino-NAD+ nucleotidohydrolase (EC 3.6.1.23, 3.6.1.9), encoded by NZ_CP072024_1_1198 or NZ_CP072024_1_1218.
- H2O + Dephospho-CoA => 2 H+ + AMP + Phosphopantetheine in the cytosol. Dephospho-CoA nucleotidohydrolase (EC 3.6.1.23, 3.6.1.9), encoded by NZ_CP072024_1_1198 or NZ_CP072024_1_1218.
- H2O + dITP => PPi + 2 H+ + dIMP in the cytosol. 2'-Deoxyinosine-5'-triphosphate pyrophosphohydrolase (EC 3.6.1.23, 3.6.1.9), encoded by NZ_CP072024_1_1198 or NZ_CP072024_1_1218.
- H2O + Dinucleotide => 2 Mononucleotide in the cytosol. Dinucleotide nucleotidohydrolase (EC 3.6.1.23, 3.6.1.9), encoded by NZ_CP072024_1_1198 or NZ_CP072024_1_1218.
- ATP + Deoxynucleoside phosphate <=> ADP + Deoxynucleoside diphosphate in the cytosol. ATP:deoxynucleoside-phosphate phosphotransferase (EC 2.7.4.12, 2.7.4.13, 2.7.4.9), encoded by NZ_CP072024_1_2061.
- H2O + 6-Thioinosine-5'-triphosphate => PPi + H+ + 6-Thioinosine 5'-monophosphate in the cytosol. inosine triphosphate pyrophosphatase (EC 3.6.1.23, 3.6.1.9), encoded by NZ_CP072024_1_1198 or NZ_CP072024_1_1218.